NT5032 (franciscozorrilla/melanie_screen_GEMs): Murein Recycling
Organism: an organism or community that the file does not name
22 reactions and 10 genes.
The model file names no subsystems; reactions are grouped by the subsystem or pathway that their identifiers have in BiGG, VMH, KEGG or MetaCyc, so a group may be only a fragment of its pathway.

reaction | equation | compartment | EC | gene rule | PMID
D-alanine-D-alanine dipeptidase | D-Alanyl-D-alanine + H2O -> 2 D-Alanine | cytosol | 3.4.13.22 | NZ_CP075979_1_1981 | -
L-alanyl-gamma-L-glutamate peptidase | L-alanine-L-glutamate + H2O -> L-Alanine + L-Glutamate | cytosol | 3.4.13.18 | NZ_CP075979_1_2334 | -
Murein D,D-endopeptidase (murein4px4p) (periplasm) | H2O + Two disacharide linked murein units, tetrapeptide corsslinked tetrapeptide (A2pm->D-ala) (middle of chain) -> Two linked disacharide tetrapeptide murein units (uncrosslinked, middle of chain) | periplasm | - | - | -
Murein lytic transglycosylase (murein4p4p) (periplasm) | Two linked disacharide tetrapeptide murein units (uncrosslinked, middle of chain) -> 2 N-Acetyl-D-glucosamine(anhydrous)N-Acetylmuramyl-tetrapeptide | periplasm | - | NZ_CP075979_1_2179 | -
N-Acetyl-D-glucosamine(anhydrous)N-Acetylmuramyl-tetrapeptide amidase (periplasm) | N-Acetyl-D-glucosamine(anhydrous)N-Acetylmuramyl-tetrapeptide + H2O -> L-alanine-D-glutamate-meso-2,6-diaminoheptanedioate-D-alanine + N-Acetyl-D-glucosamine(anhydrous)N-Acetylmuramic acid | periplasm | - | NZ_CP075979_1_121 | -
Tetrapeptide (LalaDgluMdapDala) transport via ABC system (periplasm) | ATP [cytosol] + H2O [cytosol] + L-alanine-D-glutamate-meso-2,6-diaminoheptanedioate-D-alanine [periplasm] -> L-alanine-D-glutamate-meso-2,6-diaminoheptanedioate-D-alanine [cytosol] + ADP [cytosol] + H+ [cytosol] + Phosphate [cytosol] | several | - | - | -
Tetrapeptide L,D-carboxypeptidase | L-alanine-D-glutamate-meso-2,6-diaminoheptanedioate-D-alanine + H2O -> L-alanine-D-glutamate-meso-2,6-diaminoheptanedioate + D-Alanine | cytosol | - | NZ_CP075979_1_2637 | -
UDP-N-acetylmuramate:L-alanyl-gamma-D-glutamyl-meso-diaminopimelate ligase | L-alanine-D-glutamate-meso-2,6-diaminoheptanedioate + ATP + UDP-N-acetylmuramate -> ADP + H+ + Phosphate + UDP-N-acetylmuramoyl-L-alanyl-D-gamma-glutamyl-meso-2,6-diaminopimelate | cytosol | - | - | -
GlcNAc-anhMurNAc tetrapeptide transport in via proton symport (periplasm) | N-Acetyl-D-glucosamine(anhydrous)N-Acetylmuramyl-tetrapeptide [periplasm] + H+ [periplasm] -> N-Acetyl-D-glucosamine(anhydrous)N-Acetylmuramyl-tetrapeptide [cytosol] + H+ [cytosol] | several | - | - | -
N-Acetyl-D-glucosamine(anhydrous)N-Acetylmuramyl-tetrapeptide L,D-carboxypeptidase | N-Acetyl-D-glucosamine(anhydrous)N-Acetylmuramyl-tetrapeptide + H2O -> D-Alanine + N-Acetyl-D-glucosamine(anhydrous)N-Acetylmuramyl-tripeptide | cytosol | - | NZ_CP075979_1_2637 | -
N-Acetyl-D-glucosamine(anhydrous)N-Acetylmuramyl-tripeptide amidase | N-Acetyl-D-glucosamine(anhydrous)N-Acetylmuramyl-tripeptide + H2O -> L-alanine-D-glutamate-meso-2,6-diaminoheptanedioate + N-Acetyl-D-glucosamine(anhydrous)N-Acetylmuramic acid | cytosol | - | - | -
N-Acetyl-D-glucosamine(anhydrous)N-Acetylmuramyl beta -1,4-N-acetylglucosaminidase | N-Acetyl-D-glucosamine(anhydrous)N-Acetylmuramic acid + H2O -> N-Acetyl-D-glucosamine + 1,6-anhydrous-N-Acetylmuramate | cytosol | - | - | -
N-acetylglucosamine kinase | N-Acetyl-D-glucosamine + ATP -> N-Acetyl-D-glucosamine 6-phosphate + ADP + H+ | cytosol | 2.7.1.59 | - | -
1,6-anhydrous-N-Acetylmuramate kinase | 1,6-anhydrous-N-Acetylmuramate + ATP + H2O -> N-acetylmuramate 6-phosphate + ADP + H+ | cytosol | - | - | -
N-Acetyl-D-glucosamine(anhydrous)N-Acetylmuramyl-tetrapeptide beta -1,4-N-acetylglucosaminidase | N-Acetyl-D-glucosamine(anhydrous)N-Acetylmuramyl-tetrapeptide + H2O -> N-Acetyl-D-glucosamine + 1,6-anhydrous-N-Acetylmuramyl-tetrapeptide | cytosol | - | - | -
Anhydrous-N-Acetylmuramyl-tetrapeptide L,D-carboxypeptidase | 1,6-anhydrous-N-Acetylmuramyl-tetrapeptide + H2O -> D-Alanine + 1,6-anhydrous-N-Acetylmuramyl-tripeptide | cytosol | - | NZ_CP075979_1_2637 | -
Anhydrous-N-Acetylmuramyl-tripeptide amidase | 1,6-anhydrous-N-Acetylmuramyl-tripeptide + H2O -> L-alanine-D-glutamate-meso-2,6-diaminoheptanedioate + 1,6-anhydrous-N-Acetylmuramate | cytosol | - | - | -
Murein L,D-endopeptidase (murein5px3p) (periplasm) | H2O + Two disacharide linked murein units, pentapeptide corsslinked tripeptide (A2pm->A2pm) (middle of chain) -> Two linked disacharide pentapeptide and tripeptide murein units (uncrosslinked, middle of chain) | periplasm | - | NZ_CP075979_1_1795 or NZ_CP075979_1_2099 or NZ_CP075979_1_2253 or NZ_CP075979_1_228 | -
Murein lytic transglycosylase (murein4p3p) (periplasm) | Two linked disacharide tetrapeptide and tripeptide murein units (uncrosslinked, middle of chain) -> N-Acetyl-D-glucosamine(anhydrous)N-Acetylmuramyl-tripeptide + N-Acetyl-D-glucosamine(anhydrous)N-Acetylmuramyl-tetrapeptide | periplasm | - | NZ_CP075979_1_2179 | -
N-Acetyl-D-glucosamine(anhydrous)N-Acetylmuramyl-tripeptide amidase (periplasm) | N-Acetyl-D-glucosamine(anhydrous)N-Acetylmuramyl-tripeptide + H2O -> L-alanine-D-glutamate-meso-2,6-diaminoheptanedioate + N-Acetyl-D-glucosamine(anhydrous)N-Acetylmuramic acid | periplasm | - | NZ_CP075979_1_121 | -
Tripeptide (LalaDgluMdap) transport via ABC system (periplasm) | ATP [cytosol] + H2O [cytosol] + L-alanine-D-glutamate-meso-2,6-diaminoheptanedioate [periplasm] -> L-alanine-D-glutamate-meso-2,6-diaminoheptanedioate [cytosol] + ADP [cytosol] + H+ [cytosol] + Phosphate [cytosol] | several | - | NZ_CP075979_1_2435 | -
Murein lytic transglycosylase (murein3p3p) (periplasm) | Two linked disacharide tripeptide murein units (uncrosslinked, middle of chain) -> 2 N-Acetyl-D-glucosamine(anhydrous)N-Acetylmuramyl-tripeptide | periplasm | - | NZ_CP075979_1_2179 | -